Transport in Cereibacter sphaeroides ATCC 17025
Subsystem of KBase model GCF_000016405.1, a genome-scale metabolic model of Cereibacter sphaeroides ATCC 17025. It holds 54 reactions and 74 genes.
The model file names no subsystems; reactions are grouped by the subsystem or pathway that their identifiers have in BiGG, VMH, KEGG or MetaCyc, so a group may be only a fragment of its pathway.

- H+ [extracellular space] + Fumarate [extracellular space] <-> H+ [cytosol] + Fumarate [cytosol]. Transport of dicarboxylates, extracellular (EC 2.A.56.-.-), encoded by RSPH17025_RS07905 and RSPH17025_RS12295 and RSPH17025_RS01240 and RSPH17025_RS07870 and RSPH17025_RS08200 and RSPH17025_RS19735 and RSPH17025_RS07865 and RSPH17025_RS16630.
- Succinate [extracellular space] + H+ [extracellular space] <-> Succinate [cytosol] + H+ [cytosol]. Transport of succinate, extracellular (EC 2.A.56.-.-), encoded by RSPH17025_RS07905 and RSPH17025_RS12295 and RSPH17025_RS01240 and RSPH17025_RS07870 and RSPH17025_RS08200 and RSPH17025_RS19735 and RSPH17025_RS07865 and RSPH17025_RS16630.
- H2O [cytosol] + ATP [cytosol] + L-methionine R-oxide [extracellular space] -> ADP [cytosol] + Phosphate [cytosol] + H+ [cytosol] + L-methionine R-oxide [cytosol]. L-methionine R-oxide transport via ABC system, encoded by RSPH17025_RS22050 and RSPH17025_RS04000 and RSPH17025_RS03990 and RSPH17025_RS22045 and RSPH17025_RS03985.
- H2O [cytosol] + ATP [cytosol] + Pb [cytosol] -> ADP [cytosol] + Phosphate [cytosol] + H+ [cytosol] + Pb [extracellular space]. Lead (Pb+2) ABC transporter, encoded by RSPH17025_RS05725 and RSPH17025_RS16265.
- H2O [cytosol] + ATP [cytosol] + L-alanylglycine [extracellular space] -> ADP [cytosol] + Phosphate [cytosol] + H+ [cytosol] + L-alanylglycine [cytosol]. oligopeptide-transporting ATPase (EC 3.6.3.23, 3.A.1.5.-), encoded by RSPH17025_RS14755 or RSPH17025_RS01900 or (RSPH17025_RS20205 and RSPH17025_RS16715 and RSPH17025_RS01885) or (RSPH17025_RS17290 and RSPH17025_RS14765).
- H2O [cytosol] + ATP [cytosol] + ala-L-Thr-L [extracellular space] -> ADP [cytosol] + Phosphate [cytosol] + H+ [cytosol] + ala-L-Thr-L [cytosol]. Dipeptide transport via ABC system (ala-thr) (EC 3.A.1.5.-), encoded by RSPH17025_RS14755 or RSPH17025_RS01900 or (RSPH17025_RS20205 and RSPH17025_RS16715 and RSPH17025_RS01885) or (RSPH17025_RS17290 and RSPH17025_RS14765).
- PPi [cytosol] + H+ [cytosol] -> PPi [extracellular space] + H+ [extracellular space]. phosphate ABC transporter permease protein, encoded by RSPH17025_RS11850.
- H2O [cytosol] + ATP [cytosol] + ala-L-glu-L [extracellular space] -> ADP [cytosol] + Phosphate [cytosol] + H+ [cytosol] + ala-L-glu-L [cytosol]. Dipeptide transport via ABC system (ala-glu) (EC 3.A.1.5.-), encoded by RSPH17025_RS14755 or RSPH17025_RS01900 or (RSPH17025_RS20205 and RSPH17025_RS16715 and RSPH17025_RS01885) or (RSPH17025_RS17290 and RSPH17025_RS14765).
- Phosphoenolpyruvate [cytosol] + Salicin [extracellular space] <-> Pyruvate [cytosol] + Salicin-6P [cytosol]. salicin transport via PEP:Pyr PTS, encoded by RSPH17025_RS03125 and RSPH17025_RS03255.
- H2O [cytosol] + ATP [cytosol] + Cys-Gly [extracellular space] -> ADP [cytosol] + Phosphate [cytosol] + H+ [cytosol] + Cys-Gly [cytosol]. oligopeptide-transporting ATPase (EC 3.6.3.23, 3.A.1.5.-), encoded by RSPH17025_RS14755 or RSPH17025_RS01900 or (RSPH17025_RS20205 and RSPH17025_RS16715 and RSPH17025_RS01885) or (RSPH17025_RS17290 and RSPH17025_RS14765).
- (R)-3-Hydroxybutanoate [extracellular space] <-> (R)-3-Hydroxybutanoate [cytosol]. transport of (r)-3-hydroxybutanoate [extraorganism-cytosol](passive), encoded by RSPH17025_RS17725.
- NH3 [extracellular space] <-> NH3 [cytosol]. Ammonia transport via diffusion, encoded by RSPH17025_RS00605.
- H2O [cytosol] + ATP [cytosol] + hexanesulfonate [extracellular space] -> ADP [cytosol] + Phosphate [cytosol] + H+ [cytosol] + hexanesulfonate [cytosol]. hexanesulfonate transport via ABC system, encoded by RSPH17025_RS03890 and RSPH17025_RS03825 and RSPH17025_RS03895 and RSPH17025_RS03900 and RSPH17025_RS03960 and RSPH17025_RS03815 and RSPH17025_RS03820 and RSPH17025_RS03965 and RSPH17025_RS03810.
- H2O [cytosol] + ATP [cytosol] + Gly-Met [extracellular space] -> ADP [cytosol] + Phosphate [cytosol] + H+ [cytosol] + Gly-Met [cytosol]. oligopeptide-transporting ATPase (EC 3.6.3.23, 3.A.1.5.-), encoded by RSPH17025_RS14755 or RSPH17025_RS01900 or (RSPH17025_RS20205 and RSPH17025_RS16715 and RSPH17025_RS01885) or (RSPH17025_RS17290 and RSPH17025_RS14765).
- 0.5 O2 [cytosol] + 2.5 H+ [cytosol] + Ubiquinol-8 [cytosol] -> H2O [cytosol] + 2.5 H+ [extracellular space] + Ubiquinone-8 [cytosol]. cytochrome oxidase bo3 (ubiquinol-8: 2.5 protons), encoded by (RSPH17025_RS19685 and RSPH17025_RS19690) or RSPH17025_RS00425 or (RSPH17025_RS14265 and RSPH17025_RS14270).
- H2O [cytosol] + ATP [cytosol] + ala-L-asp-L [extracellular space] -> ADP [cytosol] + Phosphate [cytosol] + H+ [cytosol] + ala-L-asp-L [cytosol]. oligopeptide-transporting ATPase (EC 3.6.3.23, 3.A.1.5.-), encoded by RSPH17025_RS14755 or RSPH17025_RS01900 or (RSPH17025_RS20205 and RSPH17025_RS16715 and RSPH17025_RS01885) or (RSPH17025_RS17290 and RSPH17025_RS14765).
- H2O [cytosol] + ATP [cytosol] + Gly-Phe [extracellular space] -> ADP [cytosol] + Phosphate [cytosol] + H+ [cytosol] + Gly-Phe [cytosol]. Gly-Phe ABC transporters (EC 3.A.1.5.-), encoded by RSPH17025_RS14755 or RSPH17025_RS01900 or (RSPH17025_RS20205 and RSPH17025_RS16715 and RSPH17025_RS01885) or (RSPH17025_RS17290 and RSPH17025_RS14765).
- H2O [cytosol] + ATP [cytosol] + Gly-Cys [extracellular space] -> ADP [cytosol] + Phosphate [cytosol] + H+ [cytosol] + Gly-Cys [cytosol]. Gly-Cys ABC transporters (EC 3.A.1.5.-), encoded by RSPH17025_RS14755 or RSPH17025_RS01900 or (RSPH17025_RS20205 and RSPH17025_RS16715 and RSPH17025_RS01885) or (RSPH17025_RS17290 and RSPH17025_RS14765).
- H2O [cytosol] + ATP [cytosol] + Gly-Gln [extracellular space] -> ADP [cytosol] + Phosphate [cytosol] + H+ [cytosol] + Gly-Gln [cytosol]. oligopeptide-transporting ATPase (EC 3.6.3.23, 3.A.1.5.-), encoded by RSPH17025_RS14755 or RSPH17025_RS01900 or (RSPH17025_RS20205 and RSPH17025_RS16715 and RSPH17025_RS01885) or (RSPH17025_RS17290 and RSPH17025_RS14765).
- H2O [cytosol] + ATP [cytosol] + 2 Citrate [extracellular space] + fe3 [extracellular space] -> ADP [cytosol] + Phosphate [cytosol] + H+ [cytosol] + 2 Citrate [cytosol] + fe3 [cytosol]. iron (III) dicitrate transport via ABC system, encoded by RSPH17025_RS16880 or RSPH17025_RS21725.
- H2O [cytosol] + ATP [cytosol] + Vitamin B12r [extracellular space] -> ADP [cytosol] + Phosphate [cytosol] + H+ [cytosol] + Vitamin B12r [cytosol]. ATP phosphohydrolase (vitamin B12-importing) (EC 3.6.3.33), encoded by RSPH17025_RS07050 and RSPH17025_RS07055 and RSPH17025_RS07060.
- H2O [cytosol] + ATP [cytosol] + Mg [extracellular space] -> ADP [cytosol] + Phosphate [cytosol] + H+ [cytosol] + Mg [cytosol]. Mg2+-importing ATPase (EC 3.6.3.2, 7.2.2.m), no gene assigned.
- H2O [cytosol] + ATP [cytosol] + Thyminose [extracellular space] -> ADP [cytosol] + Phosphate [cytosol] + H+ [cytosol] + Thyminose [cytosol]. monosaccharide-transporting ATPase (EC 3.6.3.17), encoded by RSPH17025_RS17110 and RSPH17025_RS17100 and RSPH17025_RS17115 and RSPH17025_RS14540 and RSPH17025_RS04850 and RSPH17025_RS17105 and RSPH17025_RS13670 and RSPH17025_RS13665.
- Phosphate [cytosol] + H+ [cytosol] -> Phosphate [extracellular space] + H+ [extracellular space]. Inorganic phosphate transporter (EC 2.A.20.-.-), encoded by RSPH17025_RS11850.
- H2O [cytosol] + ATP [cytosol] + Gly-Tyr [extracellular space] -> ADP [cytosol] + Phosphate [cytosol] + H+ [cytosol] + Gly-Tyr [cytosol]. Gly-Try ABC transporters (EC 3.A.1.5.-), encoded by RSPH17025_RS14755 or RSPH17025_RS01900 or (RSPH17025_RS20205 and RSPH17025_RS16715 and RSPH17025_RS01885) or (RSPH17025_RS17290 and RSPH17025_RS14765).
- H+ [cytosol] + Na+ [extracellular space] <-> H+ [extracellular space] + Na+ [cytosol]. Proton sodium antiport, encoded by RSPH17025_RS22070 or RSPH17025_RS14470.
- H2O [cytosol] + ATP [cytosol] + L-Methionine S-oxide [extracellular space] -> ADP [cytosol] + Phosphate [cytosol] + H+ [cytosol] + L-Methionine S-oxide [cytosol]. L-methionine S-oxide transport via ABC system, encoded by RSPH17025_RS22050 and RSPH17025_RS04000 and RSPH17025_RS03990 and RSPH17025_RS22045 and RSPH17025_RS03985.
- H2O [cytosol] + ATP [cytosol] + Ala-Leu [extracellular space] -> ADP [cytosol] + Phosphate [cytosol] + H+ [cytosol] + Ala-Leu [cytosol]. oligopeptide-transporting ATPase (EC 3.6.3.23, 3.A.1.5.-), encoded by RSPH17025_RS14755 or RSPH17025_RS01900 or (RSPH17025_RS20205 and RSPH17025_RS16715 and RSPH17025_RS01885) or (RSPH17025_RS17290 and RSPH17025_RS14765).
- H2O [cytosol] + ATP [cytosol] + Nitrate [extracellular space] -> ADP [cytosol] + Phosphate [cytosol] + H+ [cytosol] + Nitrate [cytosol]. nitrate-transporting ATPase (EC 3.6.3.26, 7.3.2.e), encoded by RSPH17025_RS09855 and RSPH17025_RS15210 and RSPH17025_RS03955.
- H2O [cytosol] + ATP [cytosol] + L-Cysteate [extracellular space] -> ADP [cytosol] + Phosphate [cytosol] + H+ [cytosol] + L-Cysteate [cytosol]. cysteate transport via ABC system, encoded by RSPH17025_RS03890 and RSPH17025_RS03825 and RSPH17025_RS03895 and RSPH17025_RS03900 and RSPH17025_RS03960 and RSPH17025_RS03815 and RSPH17025_RS03820 and RSPH17025_RS03965 and RSPH17025_RS03810.
- H2O [cytosol] + ATP [cytosol] + gly-asp-L [extracellular space] -> ADP [cytosol] + Phosphate [cytosol] + H+ [cytosol] + gly-asp-L [cytosol]. oligopeptide-transporting ATPase (EC 3.6.3.23), encoded by RSPH17025_RS14755 or RSPH17025_RS01900 or (RSPH17025_RS20205 and RSPH17025_RS16715 and RSPH17025_RS01885) or (RSPH17025_RS17290 and RSPH17025_RS14765).
- H2O [cytosol] + ATP [cytosol] + Fe(III)dicitrate [extracellular space] -> ADP [cytosol] + Phosphate [cytosol] + H+ [cytosol] + Fe(III)dicitrate [cytosol]. Fe(III)dicitrate-ABC transport (EC 3.6.3.34, 7.2.2.r), encoded by RSPH17025_RS16880.
- H2O [cytosol] + ATP [cytosol] + MOPS [extracellular space] -> ADP [cytosol] + Phosphate [cytosol] + H+ [cytosol] + MOPS [cytosol]. MOPS transport via ABC system, encoded by RSPH17025_RS03890 and RSPH17025_RS03825 and RSPH17025_RS03895 and RSPH17025_RS03900 and RSPH17025_RS03960 and RSPH17025_RS03815 and RSPH17025_RS03820 and RSPH17025_RS03965 and RSPH17025_RS03810.
- H2O [cytosol] + ATP [cytosol] + gly-pro-L [extracellular space] -> ADP [cytosol] + Phosphate [cytosol] + H+ [cytosol] + gly-pro-L [cytosol]. Dipeptide transport via ABC system (gly-pro-L) (EC 3.A.1.5.-), encoded by RSPH17025_RS14755 or RSPH17025_RS01900 or (RSPH17025_RS20205 and RSPH17025_RS16715 and RSPH17025_RS01885) or (RSPH17025_RS17290 and RSPH17025_RS14765).
- Sulfate [extracellular space] + H+ [extracellular space] <-> Sulfate [cytosol] + H+ [cytosol]. sulfate transport in via proton symport (EC 2.A.53.-.-), encoded by RSPH17025_RS17625 and RSPH17025_RS02620.
- 0.5 O2 [cytosol] + 6 H+ [cytosol] + 2 Cytochrome c2+ [cytosol] <-> H2O [cytosol] + 4 H+ [extracellular space] + 2 Cytochrome c3+ [cytosol]. cytochrome-c oxidase (H+/e- = 2) (EC 1.9.3.1), encoded by RSPH17025_RS18670 and RSPH17025_RS03145 and RSPH17025_RS03160 and RSPH17025_RS18675 and RSPH17025_RS08685 and RSPH17025_RS03390.
- H2O [cytosol] + ATP [cytosol] + D-Ribose [cytosol] -> ADP [cytosol] + Phosphate [cytosol] + H+ [cytosol] + D-Ribose [extracellular space]. D-ribose transport out via ABC system (EC 3.A.1.2.-), encoded by RSPH17025_RS17110 and RSPH17025_RS17100 and RSPH17025_RS17115 and RSPH17025_RS14540 and RSPH17025_RS04850 and RSPH17025_RS17105 and RSPH17025_RS13670 and RSPH17025_RS13665.
- H2O [cytosol] + ATP [cytosol] + Gly-Leu [extracellular space] -> ADP [cytosol] + Phosphate [cytosol] + H+ [cytosol] + Gly-Leu [cytosol]. Gly-Leu ABC transporters (EC 3.A.1.5.-), encoded by RSPH17025_RS14755 or RSPH17025_RS01900 or (RSPH17025_RS20205 and RSPH17025_RS16715 and RSPH17025_RS01885) or (RSPH17025_RS17290 and RSPH17025_RS14765).
- H2O [cytosol] + ATP [cytosol] + BIOT [extracellular space] -> ADP [cytosol] + Phosphate [cytosol] + H+ [cytosol] + BIOT [cytosol]. Biotin ABC transporter, encoded by RSPH17025_RS11835.
- H2O [cytosol] + ATP [cytosol] + Mn2+ [extracellular space] -> ADP [cytosol] + Phosphate [cytosol] + Mn2+ [cytosol] + H+ [cytosol]. ABC-type manganese permease complex (EC 3.6.3.35, 3.A.1.15.-, 7.2.2.c), encoded by RSPH17025_RS01265 and RSPH17025_RS01270 and RSPH17025_RS01260 and RSPH17025_RS01255.
- O2 [extracellular space] <-> O2 [cytosol]. O2 transport via diffusion, no gene assigned.
- H2O [cytosol] + ATP [cytosol] + Vitamin B12 [extracellular space] -> ADP [cytosol] + Phosphate [cytosol] + H+ [cytosol] + Vitamin B12 [cytosol]. Vitamin ABC transport, encoded by RSPH17025_RS07050 and RSPH17025_RS07055 and RSPH17025_RS07060.
- H+ [extracellular space] + Choline [extracellular space] <-> H+ [cytosol] + Choline [cytosol]. choline transport via proton symport, encoded by RSPH17025_RS20040.
- H2O [cytosol] + ATP [cytosol] + gly-glu-L [extracellular space] -> ADP [cytosol] + Phosphate [cytosol] + H+ [cytosol] + gly-glu-L [cytosol]. Dipeptide transport via ABC system (gly-glu), encoded by RSPH17025_RS14755 or RSPH17025_RS01900 or (RSPH17025_RS20205 and RSPH17025_RS16715 and RSPH17025_RS01885) or (RSPH17025_RS17290 and RSPH17025_RS14765).
- H2O [cytosol] + ATP [cytosol] + Ala-Gln [extracellular space] -> ADP [cytosol] + Phosphate [cytosol] + H+ [cytosol] + Ala-Gln [cytosol]. oligopeptide-transporting ATPase (EC 3.6.3.23, 3.A.1.5.-), encoded by RSPH17025_RS14755 or RSPH17025_RS01900 or (RSPH17025_RS20205 and RSPH17025_RS16715 and RSPH17025_RS01885) or (RSPH17025_RS17290 and RSPH17025_RS14765).
- H2O [cytosol] + ATP [cytosol] + met-L-ala-L [extracellular space] -> ADP [cytosol] + Phosphate [cytosol] + H+ [cytosol] + met-L-ala-L [cytosol]. Dipeptide transport via ABC system (met-ala) (EC 3.A.1.5.-), encoded by RSPH17025_RS14755 or RSPH17025_RS01900 or (RSPH17025_RS20205 and RSPH17025_RS16715 and RSPH17025_RS01885) or (RSPH17025_RS17290 and RSPH17025_RS14765).
- H2O [cytosol] + ATP [cytosol] + gly-asn-L [extracellular space] -> ADP [cytosol] + Phosphate [cytosol] + H+ [cytosol] + gly-asn-L [cytosol]. Dipeptide transport via ABC system (gly-asn) (EC 3.A.1.5.-), encoded by RSPH17025_RS14755 or RSPH17025_RS01900 or (RSPH17025_RS20205 and RSPH17025_RS16715 and RSPH17025_RS01885) or (RSPH17025_RS17290 and RSPH17025_RS14765).
- H2O [cytosol] + ATP [cytosol] + Ala-His [extracellular space] -> ADP [cytosol] + Phosphate [cytosol] + H+ [cytosol] + Ala-His [cytosol]. oligopeptide-transporting ATPase (EC 3.6.3.23, 3.A.1.5.-), encoded by RSPH17025_RS14755 or RSPH17025_RS01900 or (RSPH17025_RS20205 and RSPH17025_RS16715 and RSPH17025_RS01885) or (RSPH17025_RS17290 and RSPH17025_RS14765).
- CO2 [extracellular space] <-> CO2 [cytosol]. CO2 transporter via diffusion, no gene assigned.
- 4-Hydroxy-benzylalcohol [cytosol] -> 4-Hydroxy-benzylalcohol [extracellular space]. transport of 4-hydroxybenzyl alcohol [extraorganism-cytosol](passive), no gene assigned.
- Co2+ [extracellular space] -> Co2+ [cytosol]. cobalt transport in/out via permease (no H+), no gene assigned.
- Cl- [extracellular space] -> Cl- [cytosol]. chlorideion transport out via diffusion, no gene assigned.
- H2O [cytosol] + ATP [cytosol] + Cu2+ [extracellular space] -> ADP [cytosol] + Phosphate [cytosol] + Cu2+ [cytosol] + H+ [cytosol]. Copper transport via ABC system, encoded by RSPH17025_RS05725 and RSPH17025_RS16265 and RSPH17025_RS02765.
- H2O [cytosol] + ATP [cytosol] + Cu2+ [cytosol] -> ADP [cytosol] + Phosphate [cytosol] + Cu2+ [extracellular space] + H+ [cytosol]. Copper-transporting ATPase (EC 3.6.3.-, 3.6.3.4, 3.A.3.-.-), encoded by RSPH17025_RS05725 and RSPH17025_RS16265 and RSPH17025_RS02765.